One subsystem of Carnobacterium_maltaromaticum_S47_bc42_testmultiplegenomes (TheMEMOLab/SalmonMicrobialGenomeAtlas_SMGA), a genome-scale metabolic model of Carnobacterium maltaromaticum: 9 reactions and 15 genes.

1. 1-deoxy-D-xylulose reductoisomerase, reversible
   1-deoxy-D-xylulose 5-phosphate + proton + Nicotinamide adenine dinucleotide phosphate - reduced <=> 2-C-methyl-D-erythritol 4-phosphate + Nicotinamide adenine dinucleotide phosphate  (cytosol)
   Genes: Carnobacterium_maltaromaticum_S47_bc42__testmultiplegenomes.RAST.CDS.2219

2. 2-C-methyl-D-erythritol 4-phosphate cytidylyltransferase, EC 2.7.7.60
   2-C-methyl-D-erythritol 4-phosphate + CTP + proton => 4-(cytidine 5-diphospho)-2-C-methyl-D-erythritol + Diphosphate  (cytosol)
   Genes: Carnobacterium_maltaromaticum_S47_bc42__testmultiplegenomes.RAST.CDS.4214 or Carnobacterium_maltaromaticum_S47_bc42__testmultiplegenomes.RAST.CDS.3713 or Carnobacterium_maltaromaticum_S47_bc42__testmultiplegenomes.RAST.CDS.547 or Carnobacterium_maltaromaticum_S47_bc42__testmultiplegenomes.RAST.CDS.4039 or Carnobacterium_maltaromaticum_S47_bc42__testmultiplegenomes.RAST.CDS.4061 or Carnobacterium_maltaromaticum_S47_bc42__testmultiplegenomes.RAST.CDS.2735 or Carnobacterium_maltaromaticum_S47_bc42__testmultiplegenomes.RAST.CDS.3653 or Carnobacterium_maltaromaticum_S47_bc42__testmultiplegenomes.RAST.CDS.3207 or Carnobacterium_maltaromaticum_S47_bc42__testmultiplegenomes.RAST.CDS.796 or Carnobacterium_maltaromaticum_S47_bc42__testmultiplegenomes.RAST.CDS.881 or Carnobacterium_maltaromaticum_S47_bc42__testmultiplegenomes.RAST.CDS.408

3. geranylgeranyltranstransferase, EC 2.5.1.81
   2-trans,6-trans,10-trans-geranylgeranyl diphosphate(3-) + Isopentenyl diphosphate => all-trans-Pentaprenyl diphosphate + Diphosphate  (cytosol)
   Genes: Carnobacterium_maltaromaticum_S47_bc42__testmultiplegenomes.RAST.CDS.4048 or Carnobacterium_maltaromaticum_S47_bc42__testmultiplegenomes.RAST.CDS.4049

4. trans-pentaprenyltranstransferase, EC 2.5.1.-
   Isopentenyl diphosphate + all-trans-Pentaprenyl diphosphate => all-trans-Hexaprenyl diphosphate + Diphosphate  (cytosol)
   Genes: Carnobacterium_maltaromaticum_S47_bc42__testmultiplegenomes.RAST.CDS.4048 or Carnobacterium_maltaromaticum_S47_bc42__testmultiplegenomes.RAST.CDS.4049

5. trans-hexaprenyltranstransferase, EC 2.5.1.-
   all-trans-Hexaprenyl diphosphate + Isopentenyl diphosphate => all-trans-Heptaprenyl diphosphate + Diphosphate  (cytosol)
   Genes: Carnobacterium_maltaromaticum_S47_bc42__testmultiplegenomes.RAST.CDS.4048 and Carnobacterium_maltaromaticum_S47_bc42__testmultiplegenomes.RAST.CDS.4049

6. all-trans-Heptaprenyltransferase
   all-trans-Heptaprenyl diphosphate + Isopentenyl diphosphate => all-trans-Octaprenyl diphosphate + Diphosphate  (cytosol)

7. di-trans,poly-cis-Decaprenyl-diphosphate:isopentenyl-diphosphate
   7 Isopentenyl diphosphate + trans,trans,cis-Geranylgeranyl diphosphate => 7 Diphosphate + Undecaprenyl diphosphate  (cytosol)

8. 2-C-methyl-D-erythritol 2,4-cyclodiphosphate synthase, EC 4.6.1.12
   2-phospho-4-(cytidine 5-diphospho)-2-C-methyl-D-erythritol => 2-C-methyl-D-erythritol 2,4-cyclodiphosphate + CMP  (cytosol)
   Genes: Carnobacterium_maltaromaticum_S47_bc42__testmultiplegenomes.RAST.CDS.4060

9. prenyl transferase
   Farnesyl diphosphate + 4 Isopentenyl diphosphate => all-trans-Heptaprenyl diphosphate + 4 Diphosphate  (cytosol)
   Genes: Carnobacterium_maltaromaticum_S47_bc42__testmultiplegenomes.RAST.CDS.4048 or Carnobacterium_maltaromaticum_S47_bc42__testmultiplegenomes.RAST.CDS.4049

Genes: Carnobacterium_maltaromaticum_S47_bc42__testmultiplegenomes.RAST.CDS.2219, Carnobacterium_maltaromaticum_S47_bc42__testmultiplegenomes.RAST.CDS.4048, Carnobacterium_maltaromaticum_S47_bc42__testmultiplegenomes.RAST.CDS.4049, Carnobacterium_maltaromaticum_S47_bc42__testmultiplegenomes.RAST.CDS.4060, Carnobacterium_maltaromaticum_S47_bc42__testmultiplegenomes.RAST.CDS.4214, Carnobacterium_maltaromaticum_S47_bc42__testmultiplegenomes.RAST.CDS.3713, Carnobacterium_maltaromaticum_S47_bc42__testmultiplegenomes.RAST.CDS.547, Carnobacterium_maltaromaticum_S47_bc42__testmultiplegenomes.RAST.CDS.4039, Carnobacterium_maltaromaticum_S47_bc42__testmultiplegenomes.RAST.CDS.4061, Carnobacterium_maltaromaticum_S47_bc42__testmultiplegenomes.RAST.CDS.2735, Carnobacterium_maltaromaticum_S47_bc42__testmultiplegenomes.RAST.CDS.3653, Carnobacterium_maltaromaticum_S47_bc42__testmultiplegenomes.RAST.CDS.3207, Carnobacterium_maltaromaticum_S47_bc42__testmultiplegenomes.RAST.CDS.796, Carnobacterium_maltaromaticum_S47_bc42__testmultiplegenomes.RAST.CDS.881, Carnobacterium_maltaromaticum_S47_bc42__testmultiplegenomes.RAST.CDS.408

Subsystem: Terpenoid backbone biosynthesis